Rhodosporidium toruloides-GEM_v1.3.0 (SysBioChalmers/MESBcourse), a genome-scale metabolic model of Rhodotorula toruloides NP11: subsystems with one or two reactions
The model file names no subsystems; reactions are grouped by the subsystem or pathway that their identifiers have in BiGG, VMH, KEGG or MetaCyc, so a group may be only a fragment of its pathway.

Quinone Biosynthesis
1. 3-hexaprenyl-4,5-dihydroxybenzoate hydroxylase (r_0043_EXP_1)
   4.01212 prot_M7XYT4 + 3-hexaprenyl-4-hydroxybenzoic acid + 0.5 oxygen -> 3-hexaprenyl-4,5-dihydroxybenzoic acid  (cytoplasm)
   Genes: RHTO_03202
   Note: Included by getModelFromHomology
2. 3-hexaprenyl-4,5-dihydroxybenzoate hydroxylase (r_0043_EXP_2)
   0.320098 prot_M7X6L4 + 3-hexaprenyl-4-hydroxybenzoic acid + 0.5 oxygen -> 3-hexaprenyl-4,5-dihydroxybenzoic acid  (cytoplasm)
   Genes: RHTO_04491
   Note: Included by getModelFromHomology

Cell cycle - yeast
1. acid phosphatase (secreted) (r_0116), EC 3.1.3.2
   0.000352455 prot_M7WWA7 [cytoplasm] + FMN [extracellular] + H2O [extracellular] -> phosphate [extracellular] + riboflavin [extracellular]
   Genes: RHTO_00655
   Note: Included by getModelFromHomology

Phosphonate and phosphinate metabolism
1. choline phosphate cytididyltransferase (r_0274), EC 2.7.7.15
   0.373874 prot_M7WQS7 + choline phosphate + CTP + H+ -> CDP-choline + diphosphate  (cytoplasm)
   Genes: RHTO_03360
   Note: Included by getModelFromHomology
2. phosphoethanolamine cytidyltransferase (r_0885), EC 2.7.7.14
   0.373874 prot_M7WQS7 + CTP + H+ + O-phosphoethanolamine -> CDP-ethanolamine + diphosphate  (cytoplasm)
   Genes: RHTO_03360
   Note: Identified from homology, manual curation

dehydro-D-arabinono-1,4-lactone biosynthesis
1. D-arabinono-1,4-lactone oxidase (r_0319), EC 1.1.3.37
   0.789301 prot_M7WT83 + D-arabinono-1,4-lactone + oxygen -> dehydro-D-arabinono-1,4-lactone + hydrogen peroxide  (cytoplasm)
   Genes: RHTO_01742
   Note: Included by getModelFromHomology
2. D-arabinono-1,4-lactone oxidase (reversible) (r_0319_REV), EC 1.1.3.37
   0.789301 prot_M7WT83 + dehydro-D-arabinono-1,4-lactone + hydrogen peroxide -> D-arabinono-1,4-lactone + oxygen  (cytoplasm)
   Genes: RHTO_01742
   Note: Included by getModelFromHomology

Arabinose Metabolism
1. D-arabinose 1-dehydrogenase (NAD) (r_0320), EC 1.1.1.116
   0.101472 prot_M7WEJ4 + D-arabinose + NAD -> D-arabinono-1,4-lactone + H+ + NADH  (cytoplasm)
   Genes: RHTO_05579
   Note: Included by getModelFromHomology
2. D-arabinose 1-dehydrogenase (NADP) (r_0321), EC 1.1.1.117
   0.00406612 prot_M7WPA0 + D-arabinose + NADP(+) -> D-arabinono-1,4-lactone + H+ + NADPH  (cytoplasm)
   Genes: RHTO_00641
   Note: Included by getModelFromHomology

Methionine Metabolism
1. diphthine synthase (r_0359), EC 2.1.1.314
   0.725219 prot_M7XK58 + 2-(3-amino-3-carboxypropyl)-L-histidine + S-adenosyl-L-methionine -> 2-[3-carboxy-3-(methylammonio)propyl]-L-histidine + H+ + S-adenosyl-L-homocysteine  (cytoplasm)
   Genes: RHTO_02506
   Note: Included by getModelFromHomology

Carbapenem biosynthesis
1. glutamate 5-kinase (r_0468), EC 2.7.2.11
   0.845867 prot_M7XME8 + ATP + L-glutamate -> ADP + L-gamma-glutamyl phosphate  (cytoplasm)
   Genes: RHTO_02811
   Note: Included by getModelFromHomology
2. glutamate-5-semialdehyde dehydrogenase (r_0473), EC 1.2.1.41
   0.154165 prot_M7WDH6 + H+ + L-gamma-glutamyl phosphate + NADPH -> L-glutamic 5-semialdehyde + NADP(+) + phosphate  (cytoplasm)
   Genes: RHTO_05993
   Note: Included by getModelFromHomology

Sulfur relay system
1. hydrogen peroxide reductase (thioredoxin) (r_0552), EC 1.11.1.15
   0.00532712 prot_M7WUM6 [cytoplasm] + 0.00355074 prot_M7XII3 [cytoplasm] + hydrogen peroxide [peroxisome] + TRX1 [peroxisome] -> 2 H2O [peroxisome] + TRX1 disulphide [peroxisome]
   Genes: RHTO_03771 and RHTO_06286
   Note: Included by getModelFromHomology

Complex Alcohol Metabolism
1. isoamyl acetate-hydrolyzing esterase (r_0656), EC 3.1.-.-
   2.34202 prot_M7XMK5 + H2O + isoamyl acetate -> acetate + H+ + isoamylol  (cytoplasm)
   Genes: RHTO_02861
   Note: Identified from homology, manual curation
2. isobutyl acetate-hydrolyzing esterase (r_0657), EC 3.1.-.-
   12.179 prot_M7XMK5 + H2O + isobutyl acetate -> acetate + H+ + isobutanol  (cytoplasm)
   Genes: RHTO_02861
   Note: Identified from homology, manual curation

NAD Metabolism
1. nicotinamide N-methyltransferase (r_0782), EC 2.1.1.-
   15.946 prot_M7XKB7 + nicotinamide + S-adenosyl-L-methionine -> 1-methylnicotinamide + S-adenosyl-L-homocysteine  (cytoplasm)
   Genes: RHTO_06308
   Note: Included by getModelFromHomology

Alternate Carbon
1. trans-aconitate 3-methyltransferase (r_1046), EC 2.1.1.145
   0.0525228 prot_M7WJW3 + S-adenosyl-L-methionine + trans-aconitate -> (2E)-3-(methoxycarbonyl)pent-2-enedioic acid + S-adenosyl-L-homocysteine  (cytoplasm)
   Genes: RHTO_02367
   Note: Included by getModelFromHomology

Sterol Metabolism
1. UDP-glucose:ergosterol glucosyltransferase (r_1068), EC 2.4.1.173
   0.0799339 prot_M7XHM9 + ergosterol + UDP-D-glucose -> ergosterol 3-beta-D-glucoside + H+ + UDP  (cytoplasm)
   Genes: RHTO_07138
   Note: Included by getModelFromHomology

Phagosome
1. V-ATPase, Golgi (r_1085), EC 3.1.-.-, 3.6.3.14
   ATP [cytoplasm] + H+ [cytoplasm] + H2O [cytoplasm] -> ADP [cytoplasm] + 2 H+ [Golgi] + phosphate [cytoplasm]
   Note: Modeling reaction required for intercellular transport, gene unknown
2. V-ATPase, vacuole (r_1086), EC 3.1.-.-, 3.6.3.14
   ATP [cytoplasm] + H+ [cytoplasm] + H2O [cytoplasm] -> ADP [cytoplasm] + 2 H+ [vacuole] + phosphate [cytoplasm]
   Note: Modeling reaction required for intercellular transport, gene unknown

6-gingerol analog biosynthesis (engineered)
1. 2-enoyl-CoA hydratase (3-hydroxyoctanoyl-CoA) (r_2256), EC 1.1.1.n12, 4.2.1.119
   0.0241934 prot_M7X3J1 [cytoplasm] + H2O [peroxisome] + trans-oct-2-enoyl-CoA [peroxisome] -> (R)-3-hydroxyoctanoyl-CoA [peroxisome]
   Genes: RHTO_06581
   Note: Included by getModelFromHomology
2. 3-hydroxyacyl-CoA dehydrogenase (3-oxooctanoyl-CoA) (r_2273), EC 1.1.1.n12, 4.2.1.119
   0.0241934 prot_M7X3J1 [cytoplasm] + NAD [peroxisome] + (R)-3-hydroxyoctanoyl-CoA [peroxisome] -> H+ [peroxisome] + NADH [peroxisome] + 3-oxooctanoyl-CoA [peroxisome]
   Genes: RHTO_06581
   Note: Included by getModelFromHomology

sterol:steryl ester interconversion (yeast)
1. lanosteryl ester hydrolase (18:1), lipid particle (r_3259), EC 3.1.1.13
   0.000383415 prot_M7XQ33 [cytoplasm] + H2O [lipid particle] + lanosteryl oleate [lipid particle] -> H+ [lipid particle] + oleate [lipid particle] + lanosterol [lipid particle]
   Genes: RHTO_01062
   Note: Included by getModelFromHomology

Glutamate metabolism
1. Glutamyl-tRNA(Gln) amidotransferase subunit B, mitochondrial (Glu-AdT subunit B) (EC 6.3.5.-) (Cytochrome c oxidase assembly factor PET112) (r_4155)
   0.509962 prot_M7XMV1 [cytoplasm] + ATP [mitochondrion] + H2O [mitochondrion] + L-glutamyl-tRNA(Gln) [mitochondrion] + L-glutamine [mitochondrion] -> ADP [mitochondrion] + 2 H+ [mitochondrion] + L-glutamate [mitochondrion] + phosphate [mitochondrion] + Gln-tRNA(Gln) [mitochondrion]
   Genes: RHTO_01573
   Note: Included by getModelFromHomology

Benzoate degradation
1. 4-hydroxy-4-methyl-2-oxoglutarate pyruvate-lyase (pyruvate-forming) (r_4184), EC 4.1.3.17, 4.1.1.3
   0.373302 prot_M7XYU4 + 4-hydroxy-4-methyl-2-oxoglutarate -> 2 pyruvate  (cytoplasm)
   Genes: RHTO_03212
   Note: Included by getModelFromHomology
2. 4-hydroxy-4-methyl-2-oxoglutarate pyruvate-lyase (pyruvate-forming) (reversible) (r_4184_REV), EC 4.1.3.17, 4.1.1.3
   0.00096063 prot_M7XYU4 + 2 pyruvate -> 4-hydroxy-4-methyl-2-oxoglutarate  (cytoplasm)
   Genes: RHTO_03212
   Note: Included by getModelFromHomology

superoxide radicals degradation
1. superoxide:superoxide oxidoreductase (reversible) (r_4190_REV), EC 1.15.1.1
   6.06361e-05 prot_M7XZM3 [cytoplasm] + hydrogen peroxide [mitochondrion] + oxygen [mitochondrion] -> 2 H+ [mitochondrion] + 2 superoxide [mitochondrion]
   Genes: RHTO_00206
   Note: Included by getModelFromHomology
2. superoxide:superoxide oxidoreductase (r_4190), EC 1.15.1.1
   6.06361e-05 prot_M7XZM3 [cytoplasm] + 2 H+ [mitochondrion] + 2 superoxide [mitochondrion] -> hydrogen peroxide [mitochondrion] + oxygen [mitochondrion]
   Genes: RHTO_00206
   Note: Included by getModelFromHomology

pyridoxal 5'-phosphate biosynthesis II
1. D-ribose 5-phosphate,D-glyceraldehyde 3-phosphate pyridoxal 5-phosphate-lyase (glutamine-hydrolyzing) (r_4211), EC 4.3.3.6, 3.5.1.2
   0.00120717 prot_M7WNA2 + glyceraldehyde 3-phosphate + L-glutamine + aldehydo-D-ribose 5-phosphate -> H+ + 3 H2O + L-glutamate + phosphate + pyridoxal 5'-phosphate  (cytoplasm)
   Genes: RHTO_04320
   Note: Included by getModelFromHomology
2. D-ribose 5-phosphate,D-glyceraldehyde 3-phosphate pyridoxal 5-phosphate-lyase (glutamine-hydrolyzing) (reversible) (r_4211_REV), EC 4.3.3.6, 3.5.1.2
   0.00120717 prot_M7WNA2 + H+ + 3 H2O + L-glutamate + phosphate + pyridoxal 5'-phosphate -> glyceraldehyde 3-phosphate + L-glutamine + aldehydo-D-ribose 5-phosphate  (cytoplasm)
   Genes: RHTO_04320
   Note: Included by getModelFromHomology

Aminobenzoate degradation
1. 4-nitrophenyl phosphate phosphohydrolase (r_4220), EC 3.1.3.41
   0.0845602 prot_M7WPU4 + H2O + 4-nitrophenyl phosphate -> H+ + phosphate + 4-nitrophenol  (cytoplasm)
   Genes: RHTO_00841
   Note: Included by getModelFromHomology
2. 4-nitrophenyl phosphate phosphohydrolase (reversible) (r_4220_REV), EC 3.1.3.41
   0.0845602 prot_M7WPU4 + H+ + phosphate + 4-nitrophenol -> H2O + 4-nitrophenyl phosphate  (cytoplasm)
   Genes: RHTO_00841
   Note: Included by getModelFromHomology

Methylglyoxal Metabolism
1. (R)-lactate hydro-lyase (r_4236), EC 4.2.1.130
   2.66507 prot_M7WVH9 + (R)-lactate + H+ -> H2O + methylglyoxal  (cytoplasm)
   Genes: RHTO_04781
   Note: Included by getModelFromHomology
2. (R)-lactate hydro-lyase (reversible) (r_4236_REV), EC 4.2.1.130
   2.66507 prot_M7WVH9 + H2O + methylglyoxal -> (R)-lactate + H+  (cytoplasm)
   Genes: RHTO_04781
   Note: Included by getModelFromHomology

N6-L-threonylcarbamoyladenosine37-modified tRNA biosynthesis
1. ATP:L-threonyl,bicarbonate adenylyltransferase (r_4247), EC 2.7.7.87
   0.534022 prot_M7WJS0 + ATP + bicarbonate + L-threonine -> diphosphate + H2O + L-Threonylcarbamoyladenylate  (cytoplasm)
   Genes: RHTO_06562
   Note: Included by getModelFromHomology

Glycolysis / Gluconeogenesis
1. alpha-D-Glucose 6-phosphate ketol-isomerase (r_4288), EC 5.1.3.15
   0.00461125 prot_M7XKI7 + alpha-D-Glucose 6-phosphate -> beta-D-Glucose 6-phosphate  (cytoplasm)
   Genes: RHTO_02621
   Note: Included by getModelFromHomology
2. alpha-D-Glucose 6-phosphate ketol-isomerase (reversible) (r_4288_REV), EC 5.1.3.15
   0.0201613 prot_M7XKI7 + beta-D-Glucose 6-phosphate -> alpha-D-Glucose 6-phosphate  (cytoplasm)
   Genes: RHTO_02621
   Note: Included by getModelFromHomology

Limonene and pinene degradation
1. Aldehyde:NAD+ oxidoreductase (r_4306), EC 1.2.1.3
   H2O + NAD + Perillyl aldehyde -> H+ + NADH + Perillic acid  (cytoplasm)
   Genes: RHTO0S_21e01882g
   Note: Included by getModelFromHomology
2. Aldehyde:NAD+ oxidoreductase (reversible) (r_4306_REV), EC 1.2.1.3
   H+ + NADH + Perillic acid -> H2O + NAD + Perillyl aldehyde  (cytoplasm)
   Genes: RHTO0S_21e01882g
   Note: Included by getModelFromHomology

Insect hormone biosynthesis
1. farnesal:NAD+ oxidoreductase (r_4307), EC 1.2.1.3
   H2O + NAD + 2-trans,6-trans-Farnesal -> H+ + NADH + Farnesoic acid  (cytoplasm)
   Genes: RHTO0S_21e01882g
   Note: Included by getModelFromHomology
2. farnesal:NAD+ oxidoreductase (reversible) (r_4307_REV), EC 1.2.1.3
   H+ + NADH + Farnesoic acid -> H2O + NAD + 2-trans,6-trans-Farnesal  (cytoplasm)
   Genes: RHTO0S_21e01882g
   Note: Included by getModelFromHomology

Carbohydrates and related molecules
1. Dextrin 6-alpha-D-glucanohydrolase (r_4319), EC 3.2.1.10
   0.0269464 prot_M7X646 + 2 H2O + Dextrin -> 2 D-glucose  (cytoplasm)
   Genes: RHTO_00229
   Note: Included by getModelFromHomology
2. Dextrin 6-alpha-D-glucanohydrolase (reversible) (r_4319_REV), EC 3.2.1.10
   0.0269464 prot_M7X646 + 2 D-glucose -> 2 H2O + Dextrin  (cytoplasm)
   Genes: RHTO_00229
   Note: Included by getModelFromHomology

Fatty acid degradation (peroxisome)
1. fatty acid oxidation (C18:2) (t_0076)
   octadec-9-ynoyl-CoA [peroxisome] + 1.11295 prot_M7WHA9 [cytoplasm] + 8 CoA [peroxisome] + 8 H2O [peroxisome] + 8 NAD [peroxisome] + 6 oxygen [peroxisome] -> 9 acetyl-CoA [peroxisome] + 8 H+ [peroxisome] + 6 hydrogen peroxide [peroxisome] + 8 NADH [peroxisome]
   Genes: RHTO_03890

1.14.19.1
1. linoleoyl-CoA desaturase (n-C18:2CoA - n-C18:3CoA), ER membrane (t_0077)
   linoleoyl-CoA [endoplasmic reticulum membrane] + 0.684661 prot_standard [cytoplasm] + H+ [endoplasmic reticulum membrane] + oxygen [endoplasmic reticulum membrane] + NADH [endoplasmic reticulum membrane] -> linolenoyl-CoA [endoplasmic reticulum membrane] + 2 H2O [endoplasmic reticulum membrane] + NAD [endoplasmic reticulum membrane]

3.1.2.20
1. peroxisomal acyl-CoA thioesterase (18:3) (t_0078)
   linolenoyl-CoA [peroxisome] + 0.684661 prot_standard [cytoplasm] + H2O [peroxisome] -> linolenate [peroxisome] + CoA [peroxisome] + H+ [peroxisome]
2. peroxisomal acyl-CoA thioesterase (18:2) (t_0079)
   linoleoyl-CoA [peroxisome] + 0.684661 prot_standard [cytoplasm] + H2O [peroxisome] -> linoleate [peroxisome] + CoA [peroxisome] + H+ [peroxisome]